Odoribacter_splanchnicus_1651_6_DSM_20712 (TobyL98/RP2_gutFBA): Pentose phosphate pathway
Organism: Odoribacter splanchnicus
15 reactions and 15 genes.

1. 2-Deoxy-D-ribose-5-phosphate acetaldehyde-lyase (DRPAr)
   2-deoxy-D-ribose 5-phosphate(2-) <=> acetaldehyde + Glyceraldehyde 3-phosphate  (cytosol)
   Genes: 709991.5.peg.2849

2. transaldolase (TALA), EC 2.2.1.2
   Glyceraldehyde 3-phosphate + Sedoheptulose 7-phosphate <=> D-Erythrose 4-phosphate + D-Fructose 6-phosphate  (cytosol)
   Genes: 709991.5.peg.1968

3. Sedoheptulose 1,7-bisphosphate D-glyceraldehyde-3-phosphate-lyase (FBA3), EC 4.1.2, 4.1.2.13
   Sedoheptulose 1,7-bisphosphate <=> Dihydroxyacetone phosphate + D-Erythrose 4-phosphate  (cytosol)
   Genes: 709991.5.peg.3063 or 709991.5.peg.727

4. transketolase (TKT2), EC 2.2.1.1
   D-Erythrose 4-phosphate + D-xylulose 5-phosphate(2-) <=> Glyceraldehyde 3-phosphate + D-Fructose 6-phosphate  (cytosol)
   Genes: 709991.5.peg.897

5. transketolase (TKT1), EC 2.2.1.1
   alpha-D-Ribose 5-phosphate + D-xylulose 5-phosphate(2-) <=> Glyceraldehyde 3-phosphate + Sedoheptulose 7-phosphate  (cytosol)
   Genes: 709991.5.peg.897

6. ATPSedoheptulose 7-phosphate 1-phosphotransferase (PFK_3), EC 2.7.1, 2.7.1.11
   ATP + Sedoheptulose 7-phosphate => H+ + ADP + Sedoheptulose 1,7-bisphosphate  (cytosol)
   Genes: 709991.5.peg.678 or 709991.5.peg.3461 or 709991.5.peg.371

7. beta-D-Glucose-6-phosphateNADP+ 1-oxoreductase (G6PBDH), EC 1.1.1.363, 1.1.1.49
   NADP+ + beta-D-glucose 6-phosphate <=> H+ + NADPH + 6-phospho-D-glucono-1,5-lactone  (cytosol)
   Genes: 709991.5.peg.2330

8. glucose 6-phosphate dehydrogenase (G6PDH2r), EC 1.1.1.363, 1.1.1.49
   NADP+ + D-Glucose 6-phosphate <=> H+ + NADPH + 6-phospho-D-glucono-1,5-lactone  (cytosol)
   Genes: 709991.5.peg.2330

9. 6-phosphogluconolactonase (PGL), EC 3.1.1.31
   H2O + 6-phospho-D-glucono-1,5-lactone => H+ + 6-Phospho-D-gluconate  (cytosol)
   Genes: 709991.5.peg.1948

10. phosphogluconate dehydrogenase (GND), EC 1.1.1.351, 1.1.1.44
   NADP+ + 6-Phospho-D-gluconate => NADPH + CO2 + D-ribulose 5-phosphate(2-)  (cytosol)
   Genes: 709991.5.peg.2331

11. ribulose 5-phosphate 3-epimerase (RPE), EC 5.1.3.1
   D-ribulose 5-phosphate(2-) <=> D-xylulose 5-phosphate(2-)  (cytosol)
   Genes: 709991.5.peg.248

12. ribose-5-phosphate isomerase (RPI), EC 5.3.1.6
   alpha-D-Ribose 5-phosphate <=> D-ribulose 5-phosphate(2-)  (cytosol)
   Genes: 709991.5.peg.3028

13. phosphoribosylpyrophosphate synthetase (PRPPS), EC 2.7.6.1
   ATP + alpha-D-Ribose 5-phosphate <=> H+ + AMP + 5-Phospho-alpha-D-ribose 1-diphosphate  (cytosol)
   Genes: 709991.5.peg.2819

14. D-ribulokinase (RBK_D)
   ATP + D-ribulose => H+ + D-ribulose 5-phosphate(2-) + ADP  (cytosol)
   Genes: 709991.5.peg.36

15. L-ribulokinase (L-ribulose) (RBK_L1), EC 2.7.1.16
   ATP + L-Ribulose => H+ + ADP + L-Ribulose 5-phosphate  (cytosol)
   Genes: 709991.5.peg.36